# 2-Oxocarboxylic acid metabolism - Moorena producens
KEGG pathway mpro01210
Organism: Moorena producens (Prokaryotes > Bacteria > Cyanobacteriota > Moorena)
Derived from the reference map by orthology, which does not show that the pathway is active here.
Class: Pathway map

2-Oxocarboxylic acids, also called 2-oxo acids and alpha-keto acids, are the most elementary set of metabolites that includes pyruvate (2-oxopropanoate), 2-oxobutanoate, oxaloacetate (2-oxosuccinate) and 2-oxoglutarate. This diagram illustrates the architecture of chain extension and modification reaction modules for 2-oxocarboxylic acids. The chain extension module RM001 is a tricarboxylic pathway where acetyl-CoA derived carbon is used to extend the chain length by one. The chain modification modules RM002 (including RM032) and RM033, together with a reductive amination step (RC00006 or RC00036), generate basic and branched-chain amino acids, respectively. The modification module RM030 is used in the biosynthesis of glucosinolates, a class of plant secondary metabolites, for conversion to oxime followed by addition of thio-glucose moiety. Furthermore, the chain extension from 2-oxoadipate to 2-oxosuberate is followed by coenzyme B biosynthesis in methonogenic archaea.

Valine/isoleucine biosynthesis, pyruvate => valine / 2-oxobutanoate => isoleucine (module M00019, complete in this genome)
1. Pyruvate => (S)-2-Acetolactate. (S)-2-Acetolactate + CO2 <=> 2 Pyruvate (R00226, EC 2.2.1.6). Catalysed by acetolactate synthase I/II/III large subunit: BJP34_17375, BJP34_29845, BJP34_32090; acetolactate synthase I/III small subunit: BJP34_19400.
2. (S)-2-Acetolactate <=> 3-Hydroxy-3-methyl-2-oxobutanoic acid (R05071, EC 1.1.1.86). Catalysed by ketol-acid reductoisomerase: BJP34_08225.
3. 3-Hydroxy-3-methyl-2-oxobutanoic acid => (R)-2,3-Dihydroxy-3-methylbutanoate. (R)-2,3-Dihydroxy-3-methylbutanoate + NADP+ <=> 3-Hydroxy-3-methyl-2-oxobutanoic acid + NADPH + H+ (R04440, EC 1.1.1.86). Catalysed by ketol-acid reductoisomerase: BJP34_08225.
  Alternative to steps 2-3: (S)-2-Acetolactate => (R)-2,3-Dihydroxy-3-methylbutanoate. (R)-2,3-Dihydroxy-3-methylbutanoate + NADP+ <=> (S)-2-Acetolactate + NADPH + H+ (R04439, EC 1.1.1.86). Catalysed by ketol-acid reductoisomerase: BJP34_08225.
4. (R)-2,3-Dihydroxy-3-methylbutanoate => 3-Methyl-2-oxobutanoic acid. (R)-2,3-Dihydroxy-3-methylbutanoate <=> 3-Methyl-2-oxobutanoic acid + H2O (R04441, EC 4.2.1.9). Catalysed by dihydroxy-acid dehydratase: BJP34_06650.
5. 3-Methyl-2-oxobutanoic acid <=> L-Valine. L-Valine + 2-Oxoglutarate <=> 3-Methyl-2-oxobutanoic acid + L-Glutamate (R01214, EC 2.6.1.42). Catalysed by branched-chain amino acid aminotransferase: BJP34_07815.
6. New starting compound: 2-Oxobutanoate => (S)-2-Aceto-2-hydroxybutanoate. Pyruvate + 2-Oxobutanoate <=> (S)-2-Aceto-2-hydroxybutanoate + CO2 (R08648, EC 2.2.1.6). Catalysed by acetolactate synthase I/II/III large subunit: BJP34_17375, BJP34_29845, BJP34_32090; acetolactate synthase I/III small subunit: BJP34_19400.
7. (S)-2-Aceto-2-hydroxybutanoate <=> (R)-3-Hydroxy-3-methyl-2-oxopentanoate (R05069, EC 1.1.1.86). Catalysed by ketol-acid reductoisomerase: BJP34_08225.
8. (R)-3-Hydroxy-3-methyl-2-oxopentanoate => (R)-2,3-Dihydroxy-3-methylpentanoate. (R)-2,3-Dihydroxy-3-methylpentanoate + NADP+ <=> (R)-3-Hydroxy-3-methyl-2-oxopentanoate + NADPH + H+ (R05068, EC 1.1.1.86). Catalysed by ketol-acid reductoisomerase: BJP34_08225.
9. (R)-2,3-Dihydroxy-3-methylpentanoate => (S)-3-Methyl-2-oxopentanoic acid. (R)-2,3-Dihydroxy-3-methylpentanoate <=> (S)-3-Methyl-2-oxopentanoic acid + H2O (R05070, EC 4.2.1.9). Catalysed by dihydroxy-acid dehydratase: BJP34_06650.
10. (S)-3-Methyl-2-oxopentanoic acid <=> L-Isoleucine. L-Isoleucine + 2-Oxoglutarate <=> (S)-3-Methyl-2-oxopentanoic acid + L-Glutamate (R02199, EC 2.6.1.42). Catalysed by branched-chain amino acid aminotransferase: BJP34_07815.

Citrate cycle, first carbon oxidation, oxaloacetate => 2-oxoglutarate (module M00010, complete in this genome)
1. Oxaloacetate + Acetyl-CoA => Citrate. Citrate + CoA <=> Acetyl-CoA + H2O + Oxaloacetate (R00351, EC 2.3.3.1). Catalysed by citrate synthase: BJP34_28970.
2. Citrate => Isocitrate. Citrate <=> cis-Aconitate + H2O (R01325, EC 4.2.1.3). Catalysed by aconitate hydratase 2 / 2-methylisocitrate dehydratase: BJP34_14295. Then: Isocitrate <=> cis-Aconitate + H2O (R01900, EC 4.2.1.3). Catalysed by aconitate hydratase 2 / 2-methylisocitrate dehydratase: BJP34_14295. Alternatively: Citrate <=> Isocitrate (R01324, EC 4.2.1.3). Catalysed by aconitate hydratase 2 / 2-methylisocitrate dehydratase: BJP34_14295.
3. Isocitrate => 2-Oxoglutarate. Isocitrate + NADP+ <=> Oxalosuccinate + NADPH + H+ (R01899, EC 1.1.1.42). Catalysed by isocitrate dehydrogenase: BJP34_28335. Then: Oxalosuccinate <=> 2-Oxoglutarate + CO2 (R00268, EC 1.1.1.42). Catalysed by isocitrate dehydrogenase: BJP34_28335. Alternatively: Isocitrate + NADP+ <=> 2-Oxoglutarate + CO2 + NADPH + H+ (R00267, EC 1.1.1.42). Catalysed by isocitrate dehydrogenase: BJP34_28335.

Ornithine biosynthesis, glutamate => ornithine (module M00028, complete in this genome)
1. L-Glutamate => N-Acetyl-L-glutamate. Acetyl-CoA + L-Glutamate <=> CoA + N-Acetyl-L-glutamate (R00259, EC 2.3.1.1). Catalysed by amino-acid N-acetyltransferase: BJP34_09745; glutamate N-acetyltransferase / amino-acid N-acetyltransferase: BJP34_25815.
2. N-Acetyl-L-glutamate => N-Acetyl-L-glutamate 5-phosphate. ATP + N-Acetyl-L-glutamate <=> ADP + N-Acetyl-L-glutamate 5-phosphate (R02649, EC 2.7.2.8). Catalysed by acetylglutamate kinase: BJP34_14100.
3. N-Acetyl-L-glutamate 5-phosphate => N-Acetyl-L-glutamate 5-semialdehyde. N-Acetyl-L-glutamate 5-semialdehyde + Orthophosphate + NADP+ <=> N-Acetyl-L-glutamate 5-phosphate + NADPH + H+ (R03443, EC 1.2.1.38). Catalysed by N-acetyl-gamma-glutamyl-phosphate reductase: BJP34_18730.
4. N-Acetyl-L-glutamate 5-semialdehyde => N-Acetylornithine. N-Acetylornithine + 2-Oxoglutarate <=> N-Acetyl-L-glutamate 5-semialdehyde + L-Glutamate (R02283, EC 2.6.1.11). Catalysed by acetylornithine/N-succinyldiaminopimelate aminotransferase: BJP34_18560.
5. N-Acetylornithine => L-Ornithine. N-Acetylornithine + L-Glutamate <=> L-Ornithine + N-Acetyl-L-glutamate (R02282, EC 2.3.1.35). Catalysed by glutamate N-acetyltransferase / amino-acid N-acetyltransferase: BJP34_25815.

Leucine biosynthesis, 2-oxoisovalerate => 2-oxoisocaproate (module M00432, complete in this genome)
1. 3-Methyl-2-oxobutanoic acid + Acetyl-CoA => alpha-Isopropylmalate. alpha-Isopropylmalate + CoA <=> Acetyl-CoA + 3-Methyl-2-oxobutanoic acid + H2O (R01213, EC 2.3.3.13). Catalysed by 2-isopropylmalate synthase: BJP34_05500, BJP34_22150.
2. alpha-Isopropylmalate => (2R,3S)-3-Isopropylmalate. alpha-Isopropylmalate <=> 2-Isopropylmaleate + H2O (R03968, EC 4.2.1.33). Catalysed by 3-isopropylmalate/(R)-2-methylmalate dehydratase large subunit: BJP34_06905; 3-isopropylmalate/(R)-2-methylmalate dehydratase small subunit: BJP34_06910. Then: (2R,3S)-3-Isopropylmalate <=> 2-Isopropylmaleate + H2O (R04001, EC 4.2.1.33). Catalysed by 3-isopropylmalate/(R)-2-methylmalate dehydratase large subunit: BJP34_06905; 3-isopropylmalate/(R)-2-methylmalate dehydratase small subunit: BJP34_06910.
3. (2R,3S)-3-Isopropylmalate => 4-Methyl-2-oxopentanoate. (2R,3S)-3-Isopropylmalate + NAD+ <=> (2S)-2-Isopropyl-3-oxosuccinate + NADH + H+ (R04426, EC 1.1.1.85). Catalysed by 3-isopropylmalate dehydrogenase: BJP34_32145. Then: 4-Methyl-2-oxopentanoate + CO2 <=> (2S)-2-Isopropyl-3-oxosuccinate (R01652). Non-enzymatic.

Isoleucine biosynthesis, pyruvate => 2-oxobutanoate (module M00535, partly present)
1. Pyruvate => (R)-2-Methylmalate. Reaction R07399. No gene is listed for this step.
2. (R)-2-Methylmalate => 2-Methylmaleate. (R)-2-Methylmalate <=> 2-Methylmaleate + H2O (R03896, EC 4.2.1.35). Catalysed by 3-isopropylmalate/(R)-2-methylmalate dehydratase large subunit: BJP34_06905; 3-isopropylmalate/(R)-2-methylmalate dehydratase small subunit: BJP34_06910.
3. 2-Methylmaleate => D-erythro-3-Methylmalate. 2-Methylmaleate + H2O <=> D-erythro-3-Methylmalate (R03898, EC 4.2.1.35). Catalysed by 3-isopropylmalate/(R)-2-methylmalate dehydratase large subunit: BJP34_06905; 3-isopropylmalate/(R)-2-methylmalate dehydratase small subunit: BJP34_06910.
4. D-erythro-3-Methylmalate => 2-Oxobutanoate. 2-Oxobutanoate + CO2 + NADH + H+ <=> D-erythro-3-Methylmalate + NAD+ (R00994, EC 1.1.1.85). Catalysed by 3-isopropylmalate dehydrogenase: BJP34_32145.

Further reactions
  L-Aspartate => 4-Phospho-L-aspartate. ATP + L-Aspartate <=> ADP + 4-Phospho-L-aspartate (R00480, EC 2.7.2.4). Catalysed by aspartate kinase: BJP34_05185, BJP34_11780.
  4-Phospho-L-aspartate => L-Aspartate 4-semialdehyde. L-Aspartate 4-semialdehyde + Orthophosphate + NADP+ <=> 4-Phospho-L-aspartate + NADPH + H+ (R02291, EC 1.2.1.11). Catalysed by aspartate-semialdehyde dehydrogenase: BJP34_22865.
  Links 2-Oxoglutarate + L-Phenylalanine and L-Glutamate + Phenylpyruvate. L-Phenylalanine + 2-Oxoglutarate <=> Phenylpyruvate + L-Glutamate (R00694, EC 2.6.1.1). Catalysed by aspartate aminotransferase: BJP34_03735, BJP34_17950, BJP34_27585.
  Links 2-Oxoglutarate + L-Tyrosine and L-Glutamate + 3-(4-Hydroxyphenyl)pyruvate. L-Tyrosine + 2-Oxoglutarate <=> 3-(4-Hydroxyphenyl)pyruvate + L-Glutamate (R00734, EC 2.6.1.1). Catalysed by aspartate aminotransferase: BJP34_03735, BJP34_17950, BJP34_27585.
  2-Oxoglutarate => Succinyl-CoA. 2-Oxoglutarate + CoA + NAD+ <=> Succinyl-CoA + CO2 + NADH + H+ (R08549, EC 1.2.1.105). Catalysed by dihydrolipoyl dehydrogenase: BJP34_20940.
  2-Oxoadipate => Glutaryl-CoA. 2-Oxoadipate + CoA + NAD+ <=> Glutaryl-CoA + CO2 + NADH + H+ (R01933, EC 1.2.1.-). Catalysed by dihydrolipoyl dehydrogenase: BJP34_20940.
  Pyruvate => Acetyl-CoA. Pyruvate + CoA + NAD+ <=> Acetyl-CoA + CO2 + NADH + H+ (R00209, EC 1.2.1.104). Catalysed by pyruvate dehydrogenase E1 component subunit alpha: BJP34_18525; pyruvate dehydrogenase E1 component subunit beta: BJP34_22515; dihydrolipoyl dehydrogenase: BJP34_20940; pyruvate dehydrogenase E2 component (dihydrolipoyllysine-residue acetyltransferase): BJP34_05370.
  3-Methyl-2-oxobutanoic acid => 2-Methylpropanoyl-CoA. 3-Methyl-2-oxobutanoic acid + CoA + NAD+ <=> 2-Methylpropanoyl-CoA + CO2 + NADH + H+ (R01210, EC 1.2.1.25). Catalysed by dihydrolipoyl dehydrogenase: BJP34_20940.
  2-Oxobutanoate <=> (S)-2-Aminobutanoate. (S)-2-Aminobutanoate + 2-Oxoglutarate <=> 2-Oxobutanoate + L-Glutamate (R10991, EC 2.6.1.42). Catalysed by branched-chain amino acid aminotransferase: BJP34_07815.
  (S)-3-Methyl-2-oxopentanoic acid => (S)-2-Methylbutanoyl-CoA. (S)-3-Methyl-2-oxopentanoic acid + CoA + NAD+ <=> (S)-2-Methylbutanoyl-CoA + CO2 + NADH + H+ (R03171, EC 1.2.1.25). Catalysed by dihydrolipoyl dehydrogenase: BJP34_20940.
  Oxaloacetate <=> L-Aspartate. L-Aspartate + 2-Oxoglutarate <=> Oxaloacetate + L-Glutamate (R00355, EC 2.6.1.1). Catalysed by aspartate aminotransferase: BJP34_03735, BJP34_17950, BJP34_27585.
  alpha-Isopropylmalate => (2R,3S)-3-Isopropylmalate. (2R,3S)-3-Isopropylmalate <=> alpha-Isopropylmalate (R10170, EC 4.2.1.33). Catalysed by 3-isopropylmalate/(R)-2-methylmalate dehydratase large subunit: BJP34_06905; 3-isopropylmalate/(R)-2-methylmalate dehydratase small subunit: BJP34_06910.
  (2R,3S)-3-Isopropylmalate => 4-Methyl-2-oxopentanoate. (2R,3S)-3-Isopropylmalate + NAD+ <=> 4-Methyl-2-oxopentanoate + CO2 + NADH + H+ (R10052, EC 1.1.1.85). Catalysed by 3-isopropylmalate dehydrogenase: BJP34_32145.
  4-Methyl-2-oxopentanoate <=> L-Leucine. L-Leucine + 2-Oxoglutarate <=> 4-Methyl-2-oxopentanoate + L-Glutamate (R01090, EC 2.6.1.42). Catalysed by branched-chain amino acid aminotransferase: BJP34_07815.
  4-Methyl-2-oxopentanoate => 3-Methylbutanoyl-CoA. 4-Methyl-2-oxopentanoate + CoA + NAD+ <=> 3-Methylbutanoyl-CoA + CO2 + NADH + H+ (R01651, EC 1.2.1.25). Catalysed by dihydrolipoyl dehydrogenase: BJP34_20940.
  L-Alanine <=> Pyruvate. L-Alanine + Glyoxylate <=> Pyruvate + Glycine (R00369, EC 2.6.1.44). Catalysed by alanine-glyoxylate transaminase / serine-glyoxylate transaminase / serine-pyruvate transaminase: BJP34_21215.
  2-(2'-Methylthio)ethylmalic acid <=> 3-(2'-Methylthio)ethylmalic acid (R08620, EC 4.2.1.170). Catalysed by 3-isopropylmalate/(R)-2-methylmalate dehydratase large subunit: BJP34_06905.
  Links 2-Oxo-5-methylthiopentanoic acid and Homomethionine. 2-Oxo-5-methylthiopentanoic acid + L-Amino acid <=> Homomethionine + 2-Oxo acid (R08622, EC 2.6.1.-). Catalysed by branched-chain amino acid aminotransferase: BJP34_07815.
  2-(3'-Methylthio)propylmalic acid <=> 3-(3'-Methylthio)propylmalic acid (R08624, EC 4.2.1.170). Catalysed by 3-isopropylmalate/(R)-2-methylmalate dehydratase large subunit: BJP34_06905.
  Links 2-Oxo-6-methylthiohexanoic acid and Dihomomethionine. 2-Oxo-6-methylthiohexanoic acid + L-Amino acid <=> Dihomomethionine + 2-Oxo acid (R08626, EC 2.6.1.-). Catalysed by branched-chain amino acid aminotransferase: BJP34_07815.
  2-(4'-Methylthio)butylmalic acid <=> 3-(4'-Methylthio)butylmalic acid (R08628, EC 4.2.1.170). Catalysed by 3-isopropylmalate/(R)-2-methylmalate dehydratase large subunit: BJP34_06905.
  2-(5'-Methylthio)pentylmalic acid <=> 3-(5'-Methylthio)pentylmalic acid (R08634, EC 4.2.1.170). Catalysed by 3-isopropylmalate/(R)-2-methylmalate dehydratase large subunit: BJP34_06905.
  2-(6'-Methylthio)hexylmalic acid <=> 3-(6'-Methylthio)hexylmalic acid (R08641, EC 4.2.1.170). Catalysed by 3-isopropylmalate/(R)-2-methylmalate dehydratase large subunit: BJP34_06905.
  2-(7'-Methylthio)heptylmalic acid <=> 3-(7'-Methylthio)heptylmalic acid (R08645, EC 4.2.1.170). Catalysed by 3-isopropylmalate/(R)-2-methylmalate dehydratase large subunit: BJP34_06905.

Modules complete in this genome
  Valine/isoleucine biosynthesis, pyruvate => valine / 2-oxobutanoate => isoleucine (M00019)
  Ornithine biosynthesis, glutamate => ornithine (M00028)
  Citrate cycle, first carbon oxidation, oxaloacetate => 2-oxoglutarate (M00010)
  Leucine biosynthesis, 2-oxoisovalerate => 2-oxoisocaproate (M00432)
  Pyruvate oxidation, pyruvate => acetyl-CoA (M00307)

Related pathways
  Citrate cycle (TCA cycle); Arginine biosynthesis; Alanine, aspartate and glutamate metabolism; Glycine, serine and threonine metabolism; Cysteine and methionine metabolism; Valine, leucine and isoleucine biosynthesis; Lysine biosynthesis; Lysine degradation; Pyruvate metabolism; Propanoate metabolism; Methane metabolism
